Cardiolipin synthase (CRLS1, UniProt Q9UJA2) (part 78 of 108)

Organism: Homo sapiens

Reactions catalysed:
PG(i-13:0/a-17:0) + CDP-DG(i-15:0/i-20:0) => CL(i-13:0/a-17:0/i-15:0/i-20:0) + Cytidine monophosphate
PG(i-13:0/a-17:0) + CDP-DG(i-15:0/i-21:0) => CL(i-13:0/a-17:0/i-15:0/i-21:0) + Cytidine monophosphate
PG(i-13:0/a-17:0) + CDP-DG(i-15:0/i-22:0) => CL(i-13:0/a-17:0/i-15:0/i-22:0) + Cytidine monophosphate
PG(i-13:0/a-17:0) + CDP-DG(i-15:0/i-24:0) => CL(i-13:0/a-17:0/i-15:0/i-24:0) + Cytidine monophosphate
PG(i-13:0/a-17:0) + CDP-DG(i-16:0/18:2(9Z,11Z)) => CL(i-13:0/a-17:0/i-16:0/18:2(9Z,11Z)) + Cytidine monophosphate
PG(i-13:0/a-17:0) + CDP-DG(i-16:0/a-13:0) => CL(i-13:0/a-17:0/i-16:0/a-13:0) + Cytidine monophosphate
PG(i-13:0/a-17:0) + CDP-DG(i-16:0/a-15:0) => CL(i-13:0/a-17:0/i-16:0/a-15:0) + Cytidine monophosphate
PG(i-13:0/a-17:0) + CDP-DG(i-16:0/a-17:0) => CL(i-13:0/a-17:0/i-16:0/a-17:0) + Cytidine monophosphate
PG(i-13:0/a-17:0) + CDP-DG(i-16:0/a-21:0) => CL(i-13:0/a-17:0/i-16:0/a-21:0) + Cytidine monophosphate
PG(i-13:0/a-17:0) + CDP-DG(i-16:0/a-25:0) => CL(i-13:0/a-17:0/i-16:0/a-25:0) + Cytidine monophosphate
PG(i-13:0/a-17:0) + CDP-DG(i-16:0/i-12:0) => CL(i-13:0/a-17:0/i-16:0/i-12:0) + Cytidine monophosphate
PG(i-13:0/a-17:0) + CDP-DG(i-16:0/i-13:0) => CL(i-13:0/a-17:0/i-16:0/i-13:0) + Cytidine monophosphate
PG(i-13:0/a-17:0) + CDP-DG(i-16:0/i-14:0) => CL(i-13:0/a-17:0/i-16:0/i-14:0) + Cytidine monophosphate
PG(i-13:0/a-17:0) + CDP-DG(i-16:0/i-15:0) => CL(i-13:0/a-17:0/i-16:0/i-15:0) + Cytidine monophosphate
PG(i-13:0/a-17:0) + CDP-DG(i-16:0/i-16:0) => CL(i-13:0/a-17:0/i-16:0/i-16:0) + Cytidine monophosphate
PG(i-13:0/a-17:0) + CDP-DG(i-16:0/i-17:0) => CL(i-13:0/a-17:0/i-16:0/i-17:0) + Cytidine monophosphate
PG(i-13:0/a-17:0) + CDP-DG(i-16:0/i-18:0) => CL(i-13:0/a-17:0/i-16:0/i-18:0) + Cytidine monophosphate
PG(i-13:0/a-17:0) + CDP-DG(i-16:0/i-19:0) => CL(i-13:0/a-17:0/i-16:0/i-19:0) + Cytidine monophosphate
PG(i-13:0/a-17:0) + CDP-DG(i-16:0/i-20:0) => CL(i-13:0/a-17:0/i-16:0/i-20:0) + Cytidine monophosphate
PG(i-13:0/a-17:0) + CDP-DG(i-16:0/i-21:0) => CL(i-13:0/a-17:0/i-16:0/i-21:0) + Cytidine monophosphate
PG(i-13:0/a-17:0) + CDP-DG(i-16:0/i-22:0) => CL(i-13:0/a-17:0/i-16:0/i-22:0) + Cytidine monophosphate
PG(i-13:0/a-17:0) + CDP-DG(i-16:0/i-24:0) => CL(i-13:0/a-17:0/i-16:0/i-24:0) + Cytidine monophosphate
PG(i-13:0/a-17:0) + CDP-DG(i-17:0/18:2(9Z,11Z)) => CL(i-13:0/a-17:0/i-17:0/18:2(9Z,11Z)) + Cytidine monophosphate
PG(i-13:0/a-17:0) + CDP-DG(i-17:0/a-13:0) => CL(i-13:0/a-17:0/i-17:0/a-13:0) + Cytidine monophosphate
PG(i-13:0/a-17:0) + CDP-DG(i-17:0/a-15:0) => CL(i-13:0/a-17:0/i-17:0/a-15:0) + Cytidine monophosphate
PG(i-13:0/a-17:0) + CDP-DG(i-17:0/a-17:0) => CL(i-13:0/a-17:0/i-17:0/a-17:0) + Cytidine monophosphate
PG(i-13:0/a-17:0) + CDP-DG(i-17:0/a-21:0) => CL(i-13:0/a-17:0/i-17:0/a-21:0) + Cytidine monophosphate
PG(i-13:0/a-17:0) + CDP-DG(i-17:0/a-25:0) => CL(i-13:0/a-17:0/i-17:0/a-25:0) + Cytidine monophosphate
PG(i-13:0/a-17:0) + CDP-DG(i-17:0/i-12:0) => CL(i-13:0/a-17:0/i-17:0/i-12:0) + Cytidine monophosphate
PG(i-13:0/a-17:0) + CDP-DG(i-17:0/i-13:0) => CL(i-13:0/a-17:0/i-17:0/i-13:0) + Cytidine monophosphate
PG(i-13:0/a-17:0) + CDP-DG(i-17:0/i-14:0) => CL(i-13:0/a-17:0/i-17:0/i-14:0) + Cytidine monophosphate
PG(i-13:0/a-17:0) + CDP-DG(i-17:0/i-15:0) => CL(i-13:0/a-17:0/i-17:0/i-15:0) + Cytidine monophosphate
PG(i-13:0/a-17:0) + CDP-DG(i-17:0/i-16:0) => CL(i-13:0/a-17:0/i-17:0/i-16:0) + Cytidine monophosphate
PG(i-13:0/a-17:0) + CDP-DG(i-17:0/i-17:0) => CL(i-13:0/a-17:0/i-17:0/i-17:0) + Cytidine monophosphate
PG(i-13:0/a-17:0) + CDP-DG(i-17:0/i-18:0) => CL(i-13:0/a-17:0/i-17:0/i-18:0) + Cytidine monophosphate
PG(i-13:0/a-17:0) + CDP-DG(i-17:0/i-19:0) => CL(i-13:0/a-17:0/i-17:0/i-19:0) + Cytidine monophosphate
PG(i-13:0/a-17:0) + CDP-DG(i-17:0/i-20:0) => CL(i-13:0/a-17:0/i-17:0/i-20:0) + Cytidine monophosphate
PG(i-13:0/a-17:0) + CDP-DG(i-17:0/i-21:0) => CL(i-13:0/a-17:0/i-17:0/i-21:0) + Cytidine monophosphate
PG(i-13:0/a-17:0) + CDP-DG(i-17:0/i-22:0) => CL(i-13:0/a-17:0/i-17:0/i-22:0) + Cytidine monophosphate
PG(i-13:0/a-17:0) + CDP-DG(i-17:0/i-24:0) => CL(i-13:0/a-17:0/i-17:0/i-24:0) + Cytidine monophosphate
PG(i-13:0/a-17:0) + CDP-DG(i-18:0/18:2(9Z,11Z)) => CL(i-13:0/a-17:0/i-18:0/18:2(9Z,11Z)) + Cytidine monophosphate
PG(i-13:0/a-17:0) + CDP-DG(i-18:0/a-13:0) => CL(i-13:0/a-17:0/i-18:0/a-13:0) + Cytidine monophosphate
PG(i-13:0/a-17:0) + CDP-DG(i-18:0/a-15:0) => CL(i-13:0/a-17:0/i-18:0/a-15:0) + Cytidine monophosphate
PG(i-13:0/a-17:0) + CDP-DG(i-18:0/a-17:0) => CL(i-13:0/a-17:0/i-18:0/a-17:0) + Cytidine monophosphate
PG(i-13:0/a-17:0) + CDP-DG(i-18:0/a-21:0) => CL(i-13:0/a-17:0/i-18:0/a-21:0) + Cytidine monophosphate
PG(i-13:0/a-17:0) + CDP-DG(i-18:0/a-25:0) => CL(i-13:0/a-17:0/i-18:0/a-25:0) + Cytidine monophosphate
PG(i-13:0/a-17:0) + CDP-DG(i-18:0/i-12:0) => CL(i-13:0/a-17:0/i-18:0/i-12:0) + Cytidine monophosphate
PG(i-13:0/a-17:0) + CDP-DG(i-18:0/i-13:0) => CL(i-13:0/a-17:0/i-18:0/i-13:0) + Cytidine monophosphate
PG(i-13:0/a-17:0) + CDP-DG(i-18:0/i-14:0) => CL(i-13:0/a-17:0/i-18:0/i-14:0) + Cytidine monophosphate
PG(i-13:0/a-17:0) + CDP-DG(i-18:0/i-15:0) => CL(i-13:0/a-17:0/i-18:0/i-15:0) + Cytidine monophosphate
PG(i-13:0/a-17:0) + CDP-DG(i-18:0/i-16:0) => CL(i-13:0/a-17:0/i-18:0/i-16:0) + Cytidine monophosphate
PG(i-13:0/a-17:0) + CDP-DG(i-18:0/i-17:0) => CL(i-13:0/a-17:0/i-18:0/i-17:0) + Cytidine monophosphate
PG(i-13:0/a-17:0) + CDP-DG(i-18:0/i-18:0) => CL(i-13:0/a-17:0/i-18:0/i-18:0) + Cytidine monophosphate
PG(i-13:0/a-17:0) + CDP-DG(i-18:0/i-19:0) => CL(i-13:0/a-17:0/i-18:0/i-19:0) + Cytidine monophosphate
PG(i-13:0/a-17:0) + CDP-DG(i-18:0/i-20:0) => CL(i-13:0/a-17:0/i-18:0/i-20:0) + Cytidine monophosphate
PG(i-13:0/a-17:0) + CDP-DG(i-18:0/i-21:0) => CL(i-13:0/a-17:0/i-18:0/i-21:0) + Cytidine monophosphate
PG(i-13:0/a-17:0) + CDP-DG(i-18:0/i-22:0) => CL(i-13:0/a-17:0/i-18:0/i-22:0) + Cytidine monophosphate
PG(i-13:0/a-17:0) + CDP-DG(i-18:0/i-24:0) => CL(i-13:0/a-17:0/i-18:0/i-24:0) + Cytidine monophosphate
PG(i-13:0/a-17:0) + CDP-DG(i-19:0/18:2(9Z,11Z)) => CL(i-13:0/a-17:0/i-19:0/18:2(9Z,11Z)) + Cytidine monophosphate
PG(i-13:0/a-17:0) + CDP-DG(i-19:0/a-13:0) => CL(i-13:0/a-17:0/i-19:0/a-13:0) + Cytidine monophosphate
PG(i-13:0/a-17:0) + CDP-DG(i-19:0/a-15:0) => CL(i-13:0/a-17:0/i-19:0/a-15:0) + Cytidine monophosphate
PG(i-13:0/a-17:0) + CDP-DG(i-19:0/a-17:0) => CL(i-13:0/a-17:0/i-19:0/a-17:0) + Cytidine monophosphate
PG(i-13:0/a-17:0) + CDP-DG(i-19:0/a-21:0) => CL(i-13:0/a-17:0/i-19:0/a-21:0) + Cytidine monophosphate
PG(i-13:0/a-17:0) + CDP-DG(i-19:0/a-25:0) => CL(i-13:0/a-17:0/i-19:0/a-25:0) + Cytidine monophosphate
PG(i-13:0/a-17:0) + CDP-DG(i-19:0/i-12:0) => CL(i-13:0/a-17:0/i-19:0/i-12:0) + Cytidine monophosphate
PG(i-13:0/a-17:0) + CDP-DG(i-19:0/i-13:0) => CL(i-13:0/a-17:0/i-19:0/i-13:0) + Cytidine monophosphate
PG(i-13:0/a-17:0) + CDP-DG(i-19:0/i-14:0) => CL(i-13:0/a-17:0/i-19:0/i-14:0) + Cytidine monophosphate
PG(i-13:0/a-17:0) + CDP-DG(i-19:0/i-15:0) => CL(i-13:0/a-17:0/i-19:0/i-15:0) + Cytidine monophosphate
PG(i-13:0/a-17:0) + CDP-DG(i-19:0/i-16:0) => CL(i-13:0/a-17:0/i-19:0/i-16:0) + Cytidine monophosphate
PG(i-13:0/a-17:0) + CDP-DG(i-19:0/i-17:0) => CL(i-13:0/a-17:0/i-19:0/i-17:0) + Cytidine monophosphate
PG(i-13:0/a-17:0) + CDP-DG(i-19:0/i-18:0) => CL(i-13:0/a-17:0/i-19:0/i-18:0) + Cytidine monophosphate
PG(i-13:0/a-17:0) + CDP-DG(i-19:0/i-19:0) => CL(i-13:0/a-17:0/i-19:0/i-19:0) + Cytidine monophosphate
PG(i-13:0/a-17:0) + CDP-DG(i-19:0/i-20:0) => CL(i-13:0/a-17:0/i-19:0/i-20:0) + Cytidine monophosphate
PG(i-13:0/a-17:0) + CDP-DG(i-19:0/i-21:0) => CL(i-13:0/a-17:0/i-19:0/i-21:0) + Cytidine monophosphate
PG(i-13:0/a-17:0) + CDP-DG(i-19:0/i-22:0) => CL(i-13:0/a-17:0/i-19:0/i-22:0) + Cytidine monophosphate
PG(i-13:0/a-17:0) + CDP-DG(i-19:0/i-24:0) => CL(i-13:0/a-17:0/i-19:0/i-24:0) + Cytidine monophosphate
PG(i-13:0/a-17:0) + CDP-DG(i-20:0/18:2(9Z,11Z)) => CL(i-13:0/a-17:0/i-20:0/18:2(9Z,11Z)) + Cytidine monophosphate
PG(i-13:0/a-17:0) + CDP-DG(i-20:0/a-13:0) => CL(i-13:0/a-17:0/i-20:0/a-13:0) + Cytidine monophosphate
PG(i-13:0/a-17:0) + CDP-DG(i-20:0/a-15:0) => CL(i-13:0/a-17:0/i-20:0/a-15:0) + Cytidine monophosphate
PG(i-13:0/a-17:0) + CDP-DG(i-20:0/a-17:0) => CL(i-13:0/a-17:0/i-20:0/a-17:0) + Cytidine monophosphate
PG(i-13:0/a-17:0) + CDP-DG(i-20:0/a-21:0) => CL(i-13:0/a-17:0/i-20:0/a-21:0) + Cytidine monophosphate
PG(i-13:0/a-17:0) + CDP-DG(i-20:0/a-25:0) => CL(i-13:0/a-17:0/i-20:0/a-25:0) + Cytidine monophosphate
PG(i-13:0/a-17:0) + CDP-DG(i-20:0/i-12:0) => CL(i-13:0/a-17:0/i-20:0/i-12:0) + Cytidine monophosphate
PG(i-13:0/a-17:0) + CDP-DG(i-20:0/i-13:0) => CL(i-13:0/a-17:0/i-20:0/i-13:0) + Cytidine monophosphate
PG(i-13:0/a-17:0) + CDP-DG(i-20:0/i-14:0) => CL(i-13:0/a-17:0/i-20:0/i-14:0) + Cytidine monophosphate
PG(i-13:0/a-17:0) + CDP-DG(i-20:0/i-15:0) => CL(i-13:0/a-17:0/i-20:0/i-15:0) + Cytidine monophosphate
PG(i-13:0/a-17:0) + CDP-DG(i-20:0/i-16:0) => CL(i-13:0/a-17:0/i-20:0/i-16:0) + Cytidine monophosphate
PG(i-13:0/a-17:0) + CDP-DG(i-20:0/i-17:0) => CL(i-13:0/a-17:0/i-20:0/i-17:0) + Cytidine monophosphate
PG(i-13:0/a-17:0) + CDP-DG(i-20:0/i-18:0) => CL(i-13:0/a-17:0/i-20:0/i-18:0) + Cytidine monophosphate
PG(i-13:0/a-17:0) + CDP-DG(i-20:0/i-19:0) => CL(i-13:0/a-17:0/i-20:0/i-19:0) + Cytidine monophosphate
PG(i-13:0/a-17:0) + CDP-DG(i-20:0/i-20:0) => CL(i-13:0/a-17:0/i-20:0/i-20:0) + Cytidine monophosphate
PG(i-13:0/a-17:0) + CDP-DG(i-20:0/i-21:0) => CL(i-13:0/a-17:0/i-20:0/i-21:0) + Cytidine monophosphate
PG(i-13:0/a-17:0) + CDP-DG(i-20:0/i-22:0) => CL(i-13:0/a-17:0/i-20:0/i-22:0) + Cytidine monophosphate
PG(i-13:0/a-17:0) + CDP-DG(i-20:0/i-24:0) => CL(i-13:0/a-17:0/i-20:0/i-24:0) + Cytidine monophosphate
PG(i-13:0/a-17:0) + CDP-DG(i-21:0/18:2(9Z,11Z)) => CL(i-13:0/a-17:0/i-21:0/18:2(9Z,11Z)) + Cytidine monophosphate
PG(i-13:0/a-17:0) + CDP-DG(i-21:0/a-13:0) => CL(i-13:0/a-17:0/i-21:0/a-13:0) + Cytidine monophosphate
PG(i-13:0/a-17:0) + CDP-DG(i-21:0/a-15:0) => CL(i-13:0/a-17:0/i-21:0/a-15:0) + Cytidine monophosphate
PG(i-13:0/a-17:0) + CDP-DG(i-21:0/a-17:0) => CL(i-13:0/a-17:0/i-21:0/a-17:0) + Cytidine monophosphate
PG(i-13:0/a-17:0) + CDP-DG(i-21:0/a-21:0) => CL(i-13:0/a-17:0/i-21:0/a-21:0) + Cytidine monophosphate
PG(i-13:0/a-17:0) + CDP-DG(i-21:0/a-25:0) => CL(i-13:0/a-17:0/i-21:0/a-25:0) + Cytidine monophosphate
PG(i-13:0/a-17:0) + CDP-DG(i-21:0/i-12:0) => CL(i-13:0/a-17:0/i-21:0/i-12:0) + Cytidine monophosphate
PG(i-13:0/a-17:0) + CDP-DG(i-21:0/i-13:0) => CL(i-13:0/a-17:0/i-21:0/i-13:0) + Cytidine monophosphate
PG(i-13:0/a-17:0) + CDP-DG(i-21:0/i-14:0) => CL(i-13:0/a-17:0/i-21:0/i-14:0) + Cytidine monophosphate
PG(i-13:0/a-17:0) + CDP-DG(i-21:0/i-15:0) => CL(i-13:0/a-17:0/i-21:0/i-15:0) + Cytidine monophosphate
PG(i-13:0/a-17:0) + CDP-DG(i-21:0/i-16:0) => CL(i-13:0/a-17:0/i-21:0/i-16:0) + Cytidine monophosphate
PG(i-13:0/a-17:0) + CDP-DG(i-21:0/i-17:0) => CL(i-13:0/a-17:0/i-21:0/i-17:0) + Cytidine monophosphate
PG(i-13:0/a-17:0) + CDP-DG(i-21:0/i-18:0) => CL(i-13:0/a-17:0/i-21:0/i-18:0) + Cytidine monophosphate
PG(i-13:0/a-17:0) + CDP-DG(i-21:0/i-19:0) => CL(i-13:0/a-17:0/i-21:0/i-19:0) + Cytidine monophosphate
PG(i-13:0/a-17:0) + CDP-DG(i-21:0/i-20:0) => CL(i-13:0/a-17:0/i-21:0/i-20:0) + Cytidine monophosphate
PG(i-13:0/a-17:0) + CDP-DG(i-21:0/i-21:0) => CL(i-13:0/a-17:0/i-21:0/i-21:0) + Cytidine monophosphate
PG(i-13:0/a-17:0) + CDP-DG(i-21:0/i-22:0) => CL(i-13:0/a-17:0/i-21:0/i-22:0) + Cytidine monophosphate
PG(i-13:0/a-17:0) + CDP-DG(i-21:0/i-24:0) => CL(i-13:0/a-17:0/i-21:0/i-24:0) + Cytidine monophosphate
PG(i-13:0/a-17:0) + CDP-DG(i-22:0/18:2(9Z,11Z)) => CL(i-13:0/a-17:0/i-22:0/18:2(9Z,11Z)) + Cytidine monophosphate
PG(i-13:0/a-17:0) + CDP-DG(i-22:0/a-13:0) => CL(i-13:0/a-17:0/i-22:0/a-13:0) + Cytidine monophosphate
PG(i-13:0/a-17:0) + CDP-DG(i-22:0/a-15:0) => CL(i-13:0/a-17:0/i-22:0/a-15:0) + Cytidine monophosphate
PG(i-13:0/a-17:0) + CDP-DG(i-22:0/a-17:0) => CL(i-13:0/a-17:0/i-22:0/a-17:0) + Cytidine monophosphate
PG(i-13:0/a-17:0) + CDP-DG(i-22:0/a-21:0) => CL(i-13:0/a-17:0/i-22:0/a-21:0) + Cytidine monophosphate
PG(i-13:0/a-17:0) + CDP-DG(i-22:0/a-25:0) => CL(i-13:0/a-17:0/i-22:0/a-25:0) + Cytidine monophosphate
PG(i-13:0/a-17:0) + CDP-DG(i-22:0/i-12:0) => CL(i-13:0/a-17:0/i-22:0/i-12:0) + Cytidine monophosphate
PG(i-13:0/a-17:0) + CDP-DG(i-22:0/i-13:0) => CL(i-13:0/a-17:0/i-22:0/i-13:0) + Cytidine monophosphate
PG(i-13:0/a-17:0) + CDP-DG(i-22:0/i-14:0) => CL(i-13:0/a-17:0/i-22:0/i-14:0) + Cytidine monophosphate
PG(i-13:0/a-17:0) + CDP-DG(i-22:0/i-15:0) => CL(i-13:0/a-17:0/i-22:0/i-15:0) + Cytidine monophosphate
PG(i-13:0/a-17:0) + CDP-DG(i-22:0/i-16:0) => CL(i-13:0/a-17:0/i-22:0/i-16:0) + Cytidine monophosphate
PG(i-13:0/a-17:0) + CDP-DG(i-22:0/i-17:0) => CL(i-13:0/a-17:0/i-22:0/i-17:0) + Cytidine monophosphate
PG(i-13:0/a-17:0) + CDP-DG(i-22:0/i-18:0) => CL(i-13:0/a-17:0/i-22:0/i-18:0) + Cytidine monophosphate
PG(i-13:0/a-17:0) + CDP-DG(i-22:0/i-19:0) => CL(i-13:0/a-17:0/i-22:0/i-19:0) + Cytidine monophosphate
PG(i-13:0/a-17:0) + CDP-DG(i-22:0/i-20:0) => CL(i-13:0/a-17:0/i-22:0/i-20:0) + Cytidine monophosphate
PG(i-13:0/a-17:0) + CDP-DG(i-22:0/i-21:0) => CL(i-13:0/a-17:0/i-22:0/i-21:0) + Cytidine monophosphate
PG(i-13:0/a-17:0) + CDP-DG(i-22:0/i-22:0) => CL(i-13:0/a-17:0/i-22:0/i-22:0) + Cytidine monophosphate
PG(i-13:0/a-17:0) + CDP-DG(i-22:0/i-24:0) => CL(i-13:0/a-17:0/i-22:0/i-24:0) + Cytidine monophosphate
PG(i-13:0/a-17:0) + CDP-DG(i-24:0/18:2(9Z,11Z)) => CL(i-13:0/a-17:0/i-24:0/18:2(9Z,11Z)) + Cytidine monophosphate
PG(i-13:0/a-17:0) + CDP-DG(i-24:0/a-13:0) => CL(i-13:0/a-17:0/i-24:0/a-13:0) + Cytidine monophosphate
PG(i-13:0/a-17:0) + CDP-DG(i-24:0/a-15:0) => CL(i-13:0/a-17:0/i-24:0/a-15:0) + Cytidine monophosphate
PG(i-13:0/a-17:0) + CDP-DG(i-24:0/a-17:0) => CL(i-13:0/a-17:0/i-24:0/a-17:0) + Cytidine monophosphate
PG(i-13:0/a-17:0) + CDP-DG(i-24:0/a-21:0) => CL(i-13:0/a-17:0/i-24:0/a-21:0) + Cytidine monophosphate
PG(i-13:0/a-17:0) + CDP-DG(i-24:0/a-25:0) => CL(i-13:0/a-17:0/i-24:0/a-25:0) + Cytidine monophosphate
PG(i-13:0/a-17:0) + CDP-DG(i-24:0/i-12:0) => CL(i-13:0/a-17:0/i-24:0/i-12:0) + Cytidine monophosphate
PG(i-13:0/a-17:0) + CDP-DG(i-24:0/i-13:0) => CL(i-13:0/a-17:0/i-24:0/i-13:0) + Cytidine monophosphate
PG(i-13:0/a-17:0) + CDP-DG(i-24:0/i-14:0) => CL(i-13:0/a-17:0/i-24:0/i-14:0) + Cytidine monophosphate
PG(i-13:0/a-17:0) + CDP-DG(i-24:0/i-15:0) => CL(i-13:0/a-17:0/i-24:0/i-15:0) + Cytidine monophosphate
PG(i-13:0/a-17:0) + CDP-DG(i-24:0/i-16:0) => CL(i-13:0/a-17:0/i-24:0/i-16:0) + Cytidine monophosphate
PG(i-13:0/a-17:0) + CDP-DG(i-24:0/i-17:0) => CL(i-13:0/a-17:0/i-24:0/i-17:0) + Cytidine monophosphate
PG(i-13:0/a-17:0) + CDP-DG(i-24:0/i-18:0) => CL(i-13:0/a-17:0/i-24:0/i-18:0) + Cytidine monophosphate
PG(i-13:0/a-17:0) + CDP-DG(i-24:0/i-19:0) => CL(i-13:0/a-17:0/i-24:0/i-19:0) + Cytidine monophosphate
PG(i-13:0/a-17:0) + CDP-DG(i-24:0/i-20:0) => CL(i-13:0/a-17:0/i-24:0/i-20:0) + Cytidine monophosphate
PG(i-13:0/a-17:0) + CDP-DG(i-24:0/i-21:0) => CL(i-13:0/a-17:0/i-24:0/i-21:0) + Cytidine monophosphate
PG(i-13:0/a-17:0) + CDP-DG(i-24:0/i-22:0) => CL(i-13:0/a-17:0/i-24:0/i-22:0) + Cytidine monophosphate
PG(i-13:0/a-17:0) + CDP-DG(i-24:0/i-24:0) => CL(i-13:0/a-17:0/i-24:0/i-24:0) + Cytidine monophosphate
PG(i-13:0/a-21:0) + CDP-DG(18:2(9Z,11Z)/18:2(9Z,11Z)) => CL(i-13:0/a-21:0/18:2(9Z,11Z)/18:2(9Z,11Z)) + Cytidine monophosphate
PG(i-13:0/a-21:0) + CDP-DG(18:2(9Z,11Z)/a-13:0) => CL(i-13:0/a-21:0/18:2(9Z,11Z)/a-13:0) + Cytidine monophosphate
PG(i-13:0/a-21:0) + CDP-DG(18:2(9Z,11Z)/a-15:0) => CL(i-13:0/a-21:0/18:2(9Z,11Z)/a-15:0) + Cytidine monophosphate
PG(i-13:0/a-21:0) + CDP-DG(18:2(9Z,11Z)/a-17:0) => CL(i-13:0/a-21:0/18:2(9Z,11Z)/a-17:0) + Cytidine monophosphate
PG(i-13:0/a-21:0) + CDP-DG(18:2(9Z,11Z)/a-21:0) => CL(i-13:0/a-21:0/18:2(9Z,11Z)/a-21:0) + Cytidine monophosphate
PG(i-13:0/a-21:0) + CDP-DG(18:2(9Z,11Z)/a-25:0) => CL(i-13:0/a-21:0/18:2(9Z,11Z)/a-25:0) + Cytidine monophosphate
PG(i-13:0/a-21:0) + CDP-DG(18:2(9Z,11Z)/i-12:0) => CL(i-13:0/a-21:0/18:2(9Z,11Z)/i-12:0) + Cytidine monophosphate
PG(i-13:0/a-21:0) + CDP-DG(18:2(9Z,11Z)/i-13:0) => CL(i-13:0/a-21:0/18:2(9Z,11Z)/i-13:0) + Cytidine monophosphate
PG(i-13:0/a-21:0) + CDP-DG(18:2(9Z,11Z)/i-14:0) => CL(i-13:0/a-21:0/18:2(9Z,11Z)/i-14:0) + Cytidine monophosphate
PG(i-13:0/a-21:0) + CDP-DG(18:2(9Z,11Z)/i-15:0) => CL(i-13:0/a-21:0/18:2(9Z,11Z)/i-15:0) + Cytidine monophosphate
PG(i-13:0/a-21:0) + CDP-DG(18:2(9Z,11Z)/i-16:0) => CL(i-13:0/a-21:0/18:2(9Z,11Z)/i-16:0) + Cytidine monophosphate
PG(i-13:0/a-21:0) + CDP-DG(18:2(9Z,11Z)/i-17:0) => CL(i-13:0/a-21:0/18:2(9Z,11Z)/i-17:0) + Cytidine monophosphate
PG(i-13:0/a-21:0) + CDP-DG(18:2(9Z,11Z)/i-18:0) => CL(i-13:0/a-21:0/18:2(9Z,11Z)/i-18:0) + Cytidine monophosphate
PG(i-13:0/a-21:0) + CDP-DG(18:2(9Z,11Z)/i-19:0) => CL(i-13:0/a-21:0/18:2(9Z,11Z)/i-19:0) + Cytidine monophosphate
PG(i-13:0/a-21:0) + CDP-DG(18:2(9Z,11Z)/i-20:0) => CL(i-13:0/a-21:0/18:2(9Z,11Z)/i-20:0) + Cytidine monophosphate
PG(i-13:0/a-21:0) + CDP-DG(18:2(9Z,11Z)/i-21:0) => CL(i-13:0/a-21:0/18:2(9Z,11Z)/i-21:0) + Cytidine monophosphate
PG(i-13:0/a-21:0) + CDP-DG(18:2(9Z,11Z)/i-22:0) => CL(i-13:0/a-21:0/18:2(9Z,11Z)/i-22:0) + Cytidine monophosphate
PG(i-13:0/a-21:0) + CDP-DG(18:2(9Z,11Z)/i-24:0) => CL(i-13:0/a-21:0/18:2(9Z,11Z)/i-24:0) + Cytidine monophosphate
PG(i-13:0/a-21:0) + CDP-DG(a-13:0/18:2(9Z,11Z)) => CL(i-13:0/a-21:0/a-13:0/18:2(9Z,11Z)) + Cytidine monophosphate
PG(i-13:0/a-21:0) + CDP-DG(a-13:0/a-13:0) => CL(i-13:0/a-21:0/a-13:0/a-13:0) + Cytidine monophosphate
PG(i-13:0/a-21:0) + CDP-DG(a-13:0/a-15:0) => CL(i-13:0/a-21:0/a-13:0/a-15:0) + Cytidine monophosphate
PG(i-13:0/a-21:0) + CDP-DG(a-13:0/a-17:0) => CL(i-13:0/a-21:0/a-13:0/a-17:0) + Cytidine monophosphate
PG(i-13:0/a-21:0) + CDP-DG(a-13:0/a-21:0) => CL(i-13:0/a-21:0/a-13:0/a-21:0) + Cytidine monophosphate
PG(i-13:0/a-21:0) + CDP-DG(a-13:0/a-25:0) => CL(i-13:0/a-21:0/a-13:0/a-25:0) + Cytidine monophosphate
PG(i-13:0/a-21:0) + CDP-DG(a-13:0/i-12:0) => CL(i-13:0/a-21:0/a-13:0/i-12:0) + Cytidine monophosphate
PG(i-13:0/a-21:0) + CDP-DG(a-13:0/i-13:0) => CL(i-13:0/a-21:0/a-13:0/i-13:0) + Cytidine monophosphate
PG(i-13:0/a-21:0) + CDP-DG(a-13:0/i-14:0) => CL(i-13:0/a-21:0/a-13:0/i-14:0) + Cytidine monophosphate
PG(i-13:0/a-21:0) + CDP-DG(a-13:0/i-15:0) => CL(i-13:0/a-21:0/a-13:0/i-15:0) + Cytidine monophosphate
PG(i-13:0/a-21:0) + CDP-DG(a-13:0/i-16:0) => CL(i-13:0/a-21:0/a-13:0/i-16:0) + Cytidine monophosphate
PG(i-13:0/a-21:0) + CDP-DG(a-13:0/i-17:0) => CL(i-13:0/a-21:0/a-13:0/i-17:0) + Cytidine monophosphate
PG(i-13:0/a-21:0) + CDP-DG(a-13:0/i-18:0) => CL(i-13:0/a-21:0/a-13:0/i-18:0) + Cytidine monophosphate
PG(i-13:0/a-21:0) + CDP-DG(a-13:0/i-19:0) => CL(i-13:0/a-21:0/a-13:0/i-19:0) + Cytidine monophosphate
PG(i-13:0/a-21:0) + CDP-DG(a-13:0/i-20:0) => CL(i-13:0/a-21:0/a-13:0/i-20:0) + Cytidine monophosphate
PG(i-13:0/a-21:0) + CDP-DG(a-13:0/i-21:0) => CL(i-13:0/a-21:0/a-13:0/i-21:0) + Cytidine monophosphate
PG(i-13:0/a-21:0) + CDP-DG(a-13:0/i-22:0) => CL(i-13:0/a-21:0/a-13:0/i-22:0) + Cytidine monophosphate
PG(i-13:0/a-21:0) + CDP-DG(a-13:0/i-24:0) => CL(i-13:0/a-21:0/a-13:0/i-24:0) + Cytidine monophosphate
PG(i-13:0/a-21:0) + CDP-DG(a-15:0/18:2(9Z,11Z)) => CL(i-13:0/a-21:0/a-15:0/18:2(9Z,11Z)) + Cytidine monophosphate
PG(i-13:0/a-21:0) + CDP-DG(a-15:0/a-13:0) => CL(i-13:0/a-21:0/a-15:0/a-13:0) + Cytidine monophosphate
PG(i-13:0/a-21:0) + CDP-DG(a-15:0/a-15:0) => CL(i-13:0/a-21:0/a-15:0/a-15:0) + Cytidine monophosphate
PG(i-13:0/a-21:0) + CDP-DG(a-15:0/a-17:0) => CL(i-13:0/a-21:0/a-15:0/a-17:0) + Cytidine monophosphate
PG(i-13:0/a-21:0) + CDP-DG(a-15:0/a-21:0) => CL(i-13:0/a-21:0/a-15:0/a-21:0) + Cytidine monophosphate
PG(i-13:0/a-21:0) + CDP-DG(a-15:0/a-25:0) => CL(i-13:0/a-21:0/a-15:0/a-25:0) + Cytidine monophosphate
PG(i-13:0/a-21:0) + CDP-DG(a-15:0/i-12:0) => CL(i-13:0/a-21:0/a-15:0/i-12:0) + Cytidine monophosphate
PG(i-13:0/a-21:0) + CDP-DG(a-15:0/i-13:0) => CL(i-13:0/a-21:0/a-15:0/i-13:0) + Cytidine monophosphate
PG(i-13:0/a-21:0) + CDP-DG(a-15:0/i-14:0) => CL(i-13:0/a-21:0/a-15:0/i-14:0) + Cytidine monophosphate
PG(i-13:0/a-21:0) + CDP-DG(a-15:0/i-15:0) => CL(i-13:0/a-21:0/a-15:0/i-15:0) + Cytidine monophosphate
PG(i-13:0/a-21:0) + CDP-DG(a-15:0/i-16:0) => CL(i-13:0/a-21:0/a-15:0/i-16:0) + Cytidine monophosphate
PG(i-13:0/a-21:0) + CDP-DG(a-15:0/i-17:0) => CL(i-13:0/a-21:0/a-15:0/i-17:0) + Cytidine monophosphate
PG(i-13:0/a-21:0) + CDP-DG(a-15:0/i-18:0) => CL(i-13:0/a-21:0/a-15:0/i-18:0) + Cytidine monophosphate
PG(i-13:0/a-21:0) + CDP-DG(a-15:0/i-19:0) => CL(i-13:0/a-21:0/a-15:0/i-19:0) + Cytidine monophosphate
PG(i-13:0/a-21:0) + CDP-DG(a-15:0/i-20:0) => CL(i-13:0/a-21:0/a-15:0/i-20:0) + Cytidine monophosphate
PG(i-13:0/a-21:0) + CDP-DG(a-15:0/i-21:0) => CL(i-13:0/a-21:0/a-15:0/i-21:0) + Cytidine monophosphate
PG(i-13:0/a-21:0) + CDP-DG(a-15:0/i-22:0) => CL(i-13:0/a-21:0/a-15:0/i-22:0) + Cytidine monophosphate
PG(i-13:0/a-21:0) + CDP-DG(a-15:0/i-24:0) => CL(i-13:0/a-21:0/a-15:0/i-24:0) + Cytidine monophosphate
PG(i-13:0/a-21:0) + CDP-DG(a-17:0/18:2(9Z,11Z)) => CL(i-13:0/a-21:0/a-17:0/18:2(9Z,11Z)) + Cytidine monophosphate
PG(i-13:0/a-21:0) + CDP-DG(a-17:0/a-13:0) => CL(i-13:0/a-21:0/a-17:0/a-13:0) + Cytidine monophosphate
PG(i-13:0/a-21:0) + CDP-DG(a-17:0/a-15:0) => CL(i-13:0/a-21:0/a-17:0/a-15:0) + Cytidine monophosphate
PG(i-13:0/a-21:0) + CDP-DG(a-17:0/a-17:0) => CL(i-13:0/a-21:0/a-17:0/a-17:0) + Cytidine monophosphate
PG(i-13:0/a-21:0) + CDP-DG(a-17:0/a-21:0) => CL(i-13:0/a-21:0/a-17:0/a-21:0) + Cytidine monophosphate
PG(i-13:0/a-21:0) + CDP-DG(a-17:0/a-25:0) => CL(i-13:0/a-21:0/a-17:0/a-25:0) + Cytidine monophosphate
PG(i-13:0/a-21:0) + CDP-DG(a-17:0/i-12:0) => CL(i-13:0/a-21:0/a-17:0/i-12:0) + Cytidine monophosphate
PG(i-13:0/a-21:0) + CDP-DG(a-17:0/i-13:0) => CL(i-13:0/a-21:0/a-17:0/i-13:0) + Cytidine monophosphate
PG(i-13:0/a-21:0) + CDP-DG(a-17:0/i-14:0) => CL(i-13:0/a-21:0/a-17:0/i-14:0) + Cytidine monophosphate
PG(i-13:0/a-21:0) + CDP-DG(a-17:0/i-15:0) => CL(i-13:0/a-21:0/a-17:0/i-15:0) + Cytidine monophosphate
PG(i-13:0/a-21:0) + CDP-DG(a-17:0/i-16:0) => CL(i-13:0/a-21:0/a-17:0/i-16:0) + Cytidine monophosphate
PG(i-13:0/a-21:0) + CDP-DG(a-17:0/i-17:0) => CL(i-13:0/a-21:0/a-17:0/i-17:0) + Cytidine monophosphate
PG(i-13:0/a-21:0) + CDP-DG(a-17:0/i-18:0) => CL(i-13:0/a-21:0/a-17:0/i-18:0) + Cytidine monophosphate
PG(i-13:0/a-21:0) + CDP-DG(a-17:0/i-19:0) => CL(i-13:0/a-21:0/a-17:0/i-19:0) + Cytidine monophosphate
PG(i-13:0/a-21:0) + CDP-DG(a-17:0/i-20:0) => CL(i-13:0/a-21:0/a-17:0/i-20:0) + Cytidine monophosphate
PG(i-13:0/a-21:0) + CDP-DG(a-17:0/i-21:0) => CL(i-13:0/a-21:0/a-17:0/i-21:0) + Cytidine monophosphate
PG(i-13:0/a-21:0) + CDP-DG(a-17:0/i-22:0) => CL(i-13:0/a-21:0/a-17:0/i-22:0) + Cytidine monophosphate
PG(i-13:0/a-21:0) + CDP-DG(a-17:0/i-24:0) => CL(i-13:0/a-21:0/a-17:0/i-24:0) + Cytidine monophosphate
PG(i-13:0/a-21:0) + CDP-DG(a-21:0/18:2(9Z,11Z)) => CL(i-13:0/a-21:0/a-21:0/18:2(9Z,11Z)) + Cytidine monophosphate
PG(i-13:0/a-21:0) + CDP-DG(a-21:0/a-13:0) => CL(i-13:0/a-21:0/a-21:0/a-13:0) + Cytidine monophosphate
PG(i-13:0/a-21:0) + CDP-DG(a-21:0/a-15:0) => CL(i-13:0/a-21:0/a-21:0/a-15:0) + Cytidine monophosphate
PG(i-13:0/a-21:0) + CDP-DG(a-21:0/a-17:0) => CL(i-13:0/a-21:0/a-21:0/a-17:0) + Cytidine monophosphate
PG(i-13:0/a-21:0) + CDP-DG(a-21:0/a-21:0) => CL(i-13:0/a-21:0/a-21:0/a-21:0) + Cytidine monophosphate
PG(i-13:0/a-21:0) + CDP-DG(a-21:0/a-25:0) => CL(i-13:0/a-21:0/a-21:0/a-25:0) + Cytidine monophosphate
PG(i-13:0/a-21:0) + CDP-DG(a-21:0/i-12:0) => CL(i-13:0/a-21:0/a-21:0/i-12:0) + Cytidine monophosphate
PG(i-13:0/a-21:0) + CDP-DG(a-21:0/i-13:0) => CL(i-13:0/a-21:0/a-21:0/i-13:0) + Cytidine monophosphate
PG(i-13:0/a-21:0) + CDP-DG(a-21:0/i-14:0) => CL(i-13:0/a-21:0/a-21:0/i-14:0) + Cytidine monophosphate
PG(i-13:0/a-21:0) + CDP-DG(a-21:0/i-15:0) => CL(i-13:0/a-21:0/a-21:0/i-15:0) + Cytidine monophosphate
PG(i-13:0/a-21:0) + CDP-DG(a-21:0/i-16:0) => CL(i-13:0/a-21:0/a-21:0/i-16:0) + Cytidine monophosphate
PG(i-13:0/a-21:0) + CDP-DG(a-21:0/i-17:0) => CL(i-13:0/a-21:0/a-21:0/i-17:0) + Cytidine monophosphate
PG(i-13:0/a-21:0) + CDP-DG(a-21:0/i-18:0) => CL(i-13:0/a-21:0/a-21:0/i-18:0) + Cytidine monophosphate
PG(i-13:0/a-21:0) + CDP-DG(a-21:0/i-19:0) => CL(i-13:0/a-21:0/a-21:0/i-19:0) + Cytidine monophosphate
PG(i-13:0/a-21:0) + CDP-DG(a-21:0/i-20:0) => CL(i-13:0/a-21:0/a-21:0/i-20:0) + Cytidine monophosphate